Transport in Pseudomonas aeruginosa PAO1
Subsystem of pair4_20-220GAP (csiro/PLUM), a genome-scale metabolic model of Pseudomonas aeruginosa PAO1. It holds 122 reactions and 243 genes.
The model file names no subsystems; reactions are grouped by the subsystem or pathway that their identifiers have in BiGG, VMH, KEGG or MetaCyc, so a group may be only a fragment of its pathway.

reaction | equation | compartment | EC | gene rule | PMID
4-Aminobutyrate transport via ABC system | 4-Aminobutanoate [extracellular] + ATP [cytosol] + H2O [cytosol] => 4-Aminobutanoate [cytosol] + ADP [cytosol] + H+ [cytosol] + Phosphate [cytosol] | several | - | braC and braD and braE and braF and braG | -
4-Hydroxybenzoate transport | 4-Hydroxybenzoate [extracellular] + H+ [extracellular] <=> 4-Hydroxybenzoate [cytosol] + H+ [cytosol] | several | - | pcaK | -
5mta transport irreversible, extracellular | 5-Methylthioadenosine [cytosol] => 5-Methylthioadenosine [extracellular] | several | - | - | -
Aerobactin transport via ABC system | Aerobactin [extracellular] + ATP [cytosol] + H2O [cytosol] => Aerobactin [cytosol] + ADP [cytosol] + H+ [cytosol] + Phosphate [cytosol] | several | - | PA2912 | -
acetate transport in/out via proton symport | Acetate [extracellular] + H+ [extracellular] <=> Acetate [cytosol] + H+ [cytosol] | several | - | - | -
2-oxoglutarate transport in via proton symport | 2-Oxoglutarate [extracellular] + H+ [extracellular] => 2-Oxoglutarate [cytosol] + H+ [cytosol] | several | - | pcaT | -
2-oxoglutarate transport in/out via proton symport | 2-Oxoglutarate [extracellular] + H+ [extracellular] <=> 2-Oxoglutarate [cytosol] + H+ [cytosol] | several | - | PA5530 | -
D-alanine transport in/out via proton symport | D-Alanine [extracellular] + H+ [extracellular] <=> D-Alanine [cytosol] + H+ [cytosol] | several | - | PA0789 | -
L-alanine transport via ABC system | L-Alanine [extracellular] + ATP [cytosol] + H2O [cytosol] => ADP [cytosol] + L-Alanine [cytosol] + H+ [cytosol] + Phosphate [cytosol] | several | - | braC and braD and braE and braF and braG | -
probable AGCS sodium/alanine/glycine symporter | L-Alanine [extracellular] + Sodium [extracellular] <=> L-Alanine [cytosol] + Sodium [cytosol] | several | - | PA3461 or PA2252 or PA2533 | -
Alginate production outer membrane protein | Acetylated Alginate [cytosol] => Acetylated Alginate [extracellular] | several | - | algE | -
allantoin transport in/out via proton symport | Allantoin [extracellular] + H+ [extracellular] <=> Allantoin [cytosol] + H+ [cytosol] | several | - | PA0443 or PA1419 or PA2073 or codB or PA0476 or PA5099 | -
Arginine:Agmatine antiporter | Agmatine [cytosol] + L-Arginine [extracellular] <=> Agmatine [extracellular] + L-Arginine [cytosol] | several | - | PA1819 | -
Arginine/ornithine antiporter | L-Arginine [extracellular] + L-Ornithine [cytosol] <=> L-Arginine [cytosol] + L-Ornithine [extracellular] | several | - | arcD | -
ascorbate transport in via proton symport | L-Ascorbate [extracellular] + H+ [extracellular] => L-Ascorbate [cytosol] + H+ [cytosol] | several | - | PA2073 or PA0166 or PA2938 or PA0476 or PA5099 or PA0352 or codB or PA0443 or PA1419 or uraA or PA1507 | -
L-aspartate transport via ABC system | L-Aspartate [extracellular] + ATP [cytosol] + H2O [cytosol] => ADP [cytosol] + L-Aspartate [cytosol] + H+ [cytosol] + Phosphate [cytosol] | several | 3.6.3.21 | (PA1256 and PA1257 and PA1258 and PA1260) or (PA4192 and PA4194 and PA4195) or (PA1339 and PA1340 and PA1341 and PA1342) | -
Butanediol transport in/out via proton symport | (R,R)-2,3-Butanediol [extracellular] + H+ [extracellular] <=> (R,R)-2,3-Butanediol [cytosol] + H+ [cytosol] | several | - | - | -
butanesulfonate transport via ABC system | ATP [cytosol] + butanesulfonate [extracellular] + H2O [cytosol] => ADP [cytosol] + butanesulfonate [cytosol] + H+ [cytosol] + Phosphate [cytosol] | several | - | (PA2295 and PA2294) or (PA2308 and PA2307) or (PA3442 and PA3443) | -
cadmium transport out via antiport | Cadmium [cytosol] + H+ [extracellular] => Cadmium [extracellular] + H+ [cytosol] | several | - | czcA and czcB and czcC | -
choline transport via ABC system | ATP [cytosol] + Choline [extracellular] + H2O [cytosol] => ADP [cytosol] + Choline [cytosol] + H+ [cytosol] + Phosphate [cytosol] | several | - | ((PA3891 or PA5376) and (PA3890 or PA5377) and (PA5378 or PA3889)) or (PA3891 and PA3890 and PA3889 and PA3888) | -
citrate transport in/out via proton symport | Citrate [extracellular] + H+ [extracellular] <=> Citrate [cytosol] + H+ [cytosol] | several | - | citA | -
L-carnitine transport via ABC system | ATP [cytosol] + L-Carnitine [extracellular] + H2O [cytosol] => ADP [cytosol] + L-Carnitine [cytosol] + H+ [cytosol] + Phosphate [cytosol] | several | - | ((PA3891 or PA5376) and (PA3890 or PA5377) and (PA5378 or PA3889)) or (PA3891 and PA3890 and PA3889 and PA3888) | -
cytosine transport in via proton symport | Cytosine [extracellular] + H+ [extracellular] => Cytosine [cytosol] + H+ [cytosol] | several | - | PA0476 or PA1419 or codB or PA5099 or PA0443 or PA2073 | -
L-cystine transport via ABC system | ATP [cytosol] + L-Cystine [extracellular] + H2O [cytosol] => ADP [cytosol] + L-Cystine [cytosol] + H+ [cytosol] + Phosphate [cytosol] | several | - | PA0314 and PA0313 | -
L-cysteine transport via ABC system | ATP [cytosol] + L-Cysteine [extracellular] + H2O [cytosol] => ADP [cytosol] + L-Cysteine [cytosol] + H+ [cytosol] + Phosphate [cytosol] | several | 3.6.3.21 | PA0314 and PA0313 | -
Copper export via ATPase | ATP [cytosol] + Cu2+ [cytosol] + H2O [cytosol] => ADP [cytosol] + Cu2+ [extracellular] + H+ [cytosol] + Phosphate [cytosol] | several | 3.6.3, 3.6.3.4 | PA3920 | -
deoxyadenosine transport | 5'-Deoxyadenosine [cytosol] <=> 5'-Deoxyadenosine [extracellular] | several | - | - | -
ethanesulfonate transport via ABC system | ATP [cytosol] + ethanesulfonate [extracellular] + H2O [cytosol] => ADP [cytosol] + ethanesulfonate [cytosol] + H+ [cytosol] + Phosphate [cytosol] | several | - | (PA2295 and PA2294) or (PA2308 and PA2307) or (PA3442 and PA3443) | -
ethanol transport in/out via diffusion | Ethanol [extracellular] <=> Ethanol [cytosol] | several | - | - | -
fatty-acid--CoA ligase (n-C14:0) transport | ATP [cytosol] + CoA [cytosol] + Myristate; Fatty acid (n-C14:0) fa2 [extracellular] <=> AMP [cytosol] + Diphosphate [cytosol] + Tetradecanoyl-CoA (n-C14:0CoA) [cytosol] | several | - | (fadD1 and PA1288) or (fadD1 and PA4589) or (fadD2 and PA4589) or (fadD2 and PA1288) | -
fatty-acid--CoA ligase (hexadecanoate) transport | ATP [cytosol] + CoA [cytosol] + hexadecanoate (n-C16:0) [extracellular] <=> AMP [cytosol] + Palmitoyl-CoA (n-C16:0CoA) [cytosol] + Diphosphate [cytosol] | several | - | (fadD1 and PA1288) or (fadD2 and PA1288) or (fadD1 and PA4589) or (fadD2 and PA4589) | -
iron (II) transport via ABC system | ATP [cytosol] + Fe2+ [extracellular] + H2O [cytosol] => ADP [cytosol] + Fe2+ [cytosol] + H+ [cytosol] + Phosphate [cytosol] | several | - | (PA5217 and PA3538 and PA5216) or (hitA and hitB) | -
iron (III) dicitrate transport via ABC system | ATP [cytosol] + 2 Citrate [extracellular] + Fe3+ [extracellular] + H2O [cytosol] => ADP [cytosol] + 2 Citrate [cytosol] + Fe3+ [cytosol] + H+ [cytosol] + Phosphate [cytosol] | several | - | fecA | -
Ferroxamine transport via ABC system | ATP [cytosol] + Fe-enterobactin [extracellular] + H2O [cytosol] => ADP [cytosol] + Fe-enterobactin [cytosol] + H+ [cytosol] + Phosphate [cytosol] | several | - | fepB and fepC and fepD and fepG and PA4156 | -
ferrichrome transport via ABC system | ATP [cytosol] + Ferrichrome [extracellular] + H2O [cytosol] => ADP [cytosol] + Ferrichrome [cytosol] + H+ [cytosol] + Phosphate [cytosol] | several | - | PA2912 | -
N-formyl-L-methionine transport via ABC system | ATP [cytosol] + N-Formyl-L-methionine [extracellular] + H2O [cytosol] => ADP [cytosol] + N-Formyl-L-methionine [cytosol] + H+ [cytosol] + Phosphate [cytosol] | several | - | PA5504 | -
D-fructose transport via PEP:Pyr PTS | D-Fructose [extracellular] + Phosphoenolpyruvate [cytosol] => D-Fructose 1-phosphate [cytosol] + Pyruvate [cytosol] | several | - | fruA and fruI | -
fumarate transport in via proton symport (3 h+) | Fumarate [extracellular] + 3 H+ [extracellular] => Fumarate [cytosol] + 3 H+ [cytosol] | several | - | (PA0886 and PA0884 and PA0885) or (PA5169 and PA5167 and PA5168) | -
fumarate transport in/out via proton symport | Fumarate [extracellular] + H+ [extracellular] <=> Fumarate [cytosol] + H+ [cytosol] | several | - | dctA or PA0119 | -
glucose 1-dehydrogenase (NADP) extracellular | D-Glucose [extracellular] + NADP+ [cytosol] => D-Glucono-1,5-lactone [extracellular] + H+ [cytosol] + NADPH [cytosol] | several | - | gcd | -
Gluconolactonase | D-Glucono-1,5-lactone [extracellular] + H2O [cytosol] <=> D-Gluconate [extracellular] + H+ [cytosol] | several | - | PA1740 or PA1293 | -
2-dehydro-D-gluconate reductase extracellular (NADPH) (irreversible) | D-Gluconate [extracellular] + NADP+ [cytosol] => 2-Dehydro-D-gluconate [extracellular] + H+ [cytosol] + NADPH [cytosol] | several | - | PA2264 and PA2265 | -
2-dehydro-D-gluconate transport (irreversible) | 2-Dehydro-D-gluconate [extracellular] => 2-Dehydro-D-gluconate [cytosol] | several | - | PA2262 | -
D-gluconate transport via proton symport | D-Gluconate [extracellular] + H+ [extracellular] => D-Gluconate [cytosol] + H+ [cytosol] | several | - | PA2322 | -
gamma-butyrobetaine transport in via ABC system | ATP [cytosol] + gamma-butyrobetaine [extracellular] + H2O [cytosol] => ADP [cytosol] + gamma-butyrobetaine [cytosol] + H+ [cytosol] + Phosphate [cytosol] | several | - | ((PA3891 or PA5376) and (PA3890 or PA5377) and (PA5378 or PA3889)) or ((PA3891 or PA5376) and (PA3890 or PA5377) and (PA5378 or PA3889) and PA3888) | -
D-glucose transport via ABC system | ATP [cytosol] + D-Glucose [extracellular] + H2O [cytosol] => ADP [cytosol] + D-Glucose [cytosol] + H+ [cytosol] + Phosphate [cytosol] | several | 3.6.3.17 | PA3190 and PA3189 and PA3188 and PA3187 | -
L-glutamine transport via ABC system | ATP [cytosol] + L-Glutamine [extracellular] + H2O [cytosol] => ADP [cytosol] + L-Glutamine [cytosol] + H+ [cytosol] + Phosphate [cytosol] | several | 3.6.3.21 | (PA5076 and PA5075 and (PA1256 or PA5074)) or (PA1256 and PA1257 and PA1258 and PA1260) | -
D-glutamate transport in via proton symport | D-Glutamate [extracellular] + H+ [extracellular] => D-Glutamate [cytosol] + H+ [cytosol] | several | - | gltS | -
glutarate transport via h+ symport | Glutarate [extracellular] + H+ [extracellular] => Glutarate [cytosol] + H+ [cytosol] | several | - | - | -
L-glutamate transport via ABC system | ATP [cytosol] + L-Glutamate [extracellular] + H2O [cytosol] => ADP [cytosol] + L-Glutamate [cytosol] + H+ [cytosol] + Phosphate [cytosol] | several | 3.6.3.21 | (PA1256 and PA1257 and PA1258 and PA1260) or (PA1339 and PA1340 and PA1341 and PA1342) or (PA4192 and PA4194 and PA4195) | -
Na+/glutamate symport | L-Glutamate [extracellular] + Sodium [extracellular] => L-Glutamate [cytosol] + Sodium [cytosol] | several | - | gltS | -
glycine betaine transport via ABC system | ATP [cytosol] + Glycine betaine [extracellular] + H2O [cytosol] => ADP [cytosol] + Glycine betaine [cytosol] + H+ [cytosol] + Phosphate [cytosol] | several | - | ((PA3891 or PA5376) and (PA3890 or PA5377) and (PA5378 or PA3889)) or ((PA3891 or PA5376) and (PA3890 or PA5377) and (PA5378 or PA3889) and PA3888) or (PA5094 and PA5095 and PA0030) | -
Glycerol-3-phosphate : phosphate antiporter | sn-Glycerol 3-phosphate [extracellular] + Phosphate [cytosol] => sn-Glycerol 3-phosphate [cytosol] + Phosphate [extracellular] | several | - | glpT | -
glycerol transport in/out via diffusion reversible | Glycerol [cytosol] <=> Glycerol [extracellular] | several | - | - | -
probable AGCS sodium/alanine/glycine symporter | Glycine [extracellular] + Sodium [extracellular] <=> Glycine [cytosol] + Sodium [cytosol] | several | - | PA2252 | -
H2O transport via diffusion | H2O [extracellular] <=> H2O [cytosol] | several | - | - | -
hexanesulfonate transport via ABC system | ATP [cytosol] + H2O [cytosol] + hexanesulfonate [extracellular] => ADP [cytosol] + H+ [cytosol] + hexanesulfonate [cytosol] + Phosphate [cytosol] | several | - | (PA2295 and PA2294) or (PA2308 and PA2307) or (PA3442 and PA3443) | -
L-histidine transport via ABC system | ATP [cytosol] + H2O [cytosol] + L-Histidine [extracellular] => ADP [cytosol] + H+ [cytosol] + L-Histidine [cytosol] + Phosphate [cytosol] | several | 3.6.3.21 | (PA1256 and PA1257 and PA1258 and PA1260) or (hisJ and hisM and PA2026 and hisQ) | -
H+/K+-exchanging ATPase | ATP [cytosol] + H2O [cytosol] + H+ [cytosol] + K+ [extracellular] => ADP [cytosol] + 2 H+ [extracellular] + K+ [cytosol] + Phosphate [cytosol] | several | - | kdpB or kdpC or kdpA | -
L-isoleucine transport via ABC system | ATP [cytosol] + H2O [cytosol] + L-Isoleucine [extracellular] => ADP [cytosol] + H+ [cytosol] + L-Isoleucine [cytosol] + Phosphate [cytosol] | several | - | (PA4862 and PA4861 and PA4859 and PA4860) or (braC and braD and braE and braF and braG) or (PA4909 and PA4910 and PA4912 and PA4913 and PA4911) | -
L-isoleucine transport in via proton symport | L-Isoleucine [extracellular] + Sodium [extracellular] => L-Isoleucine [cytosol] + Sodium [cytosol] | several | - | braB | -
potassium transport via ABC system | ATP [cytosol] + H2O [cytosol] + K+ [extracellular] => ADP [cytosol] + H+ [cytosol] + K+ [cytosol] + Phosphate [cytosol] | several | 3.6.3.10, 3.6.3.12 | kdpA and kdpB and kdpC | -
potassium transport in/out via proton symport | H+ [extracellular] + K+ [extracellular] <=> H+ [cytosol] + K+ [cytosol] | several | - | trkH | -
L-lactate transport in via proton symport | H+ [extracellular] + L-Lactate [extracellular] => H+ [cytosol] + L-Lactate [cytosol] | several | - | lldP | -
L-leucine transport via ABC system | ATP [cytosol] + H2O [cytosol] + L-Leucine [extracellular] => ADP [cytosol] + H+ [cytosol] + L-Leucine [cytosol] + Phosphate [cytosol] | several | - | (braC and braD and braE and braF and braG) or (PA4862 and PA4861 and PA4859 and PA4860) or (PA4909 and PA4910 and PA4912 and PA4913 and PA4911) | -
L-leucine transport in/out via proton symport | H+ [extracellular] + L-Leucine [extracellular] => H+ [cytosol] + L-Leucine [cytosol] | several | - | braZ | -
L-leucine transport in via proton symport | L-Leucine [extracellular] + Sodium [extracellular] => L-Leucine [cytosol] + Sodium [cytosol] | several | - | braB | -
malonate transport | Malonate [extracellular] + Sodium [extracellular] => Malonate [cytosol] + Sodium [cytosol] | several | - | PA0215 and PA0216 | -
D-malate transport in via proton symport | H+ [extracellular] + D-Malate [extracellular] => H+ [cytosol] + D-Malate [cytosol] | several | - | (PA0886 and PA0884 and PA0885) or PA0119 or (PA5169 and PA5167 and PA5168) or dctA | -
D-mannose transport via ABC system | ATP [cytosol] + H2O [cytosol] + D-Mannose [extracellular] => ADP [cytosol] + H+ [cytosol] + D-Mannose [cytosol] + Phosphate [cytosol] | several | - | PA2338 and PA2339 and PA2340 and PA2341 | -
D-methionine transport via ABC system | ATP [cytosol] + H2O [cytosol] + D-Methionine [extracellular] => ADP [cytosol] + H+ [cytosol] + D-Methionine [cytosol] + Phosphate [cytosol] | several | - | PA5504 or (PA2351 and PA5503 and PA5505) | -
L-methionine transport via ABC system | ATP [cytosol] + H2O [cytosol] + L-Methionine [extracellular] => ADP [cytosol] + H+ [cytosol] + L-Methionine [cytosol] + Phosphate [cytosol] | several | - | PA5504 | -
D-mannitol transport via ABC system | ATP [cytosol] + H2O [cytosol] + D-Mannitol [extracellular] => ADP [cytosol] + H+ [cytosol] + D-Mannitol [cytosol] + Phosphate [cytosol] | several | - | PA2338 and PA2339 and PA2340 and PA2341 | -
manganese transport via ABC system | ATP [cytosol] + H2O [cytosol] + Mn2+ [extracellular] => ADP [cytosol] + H+ [cytosol] + Mn2+ [cytosol] + Phosphate [cytosol] | several | 3.6.3.35 | PA2407 and PA2409 and PA2408 | -
molybdate transport via ABC system | ATP [cytosol] + H2O [cytosol] + Molybdate [extracellular] => ADP [cytosol] + H+ [cytosol] + Molybdate [cytosol] + Phosphate [cytosol] | several | 3.6.3.29 | modA and modB and modC | -
methanesulfonate transport via ABC system | ATP [cytosol] + H2O [cytosol] + Methanesulfonate [extracellular] => ADP [cytosol] + H+ [cytosol] + Methanesulfonate [cytosol] + Phosphate [cytosol] | several | - | (PA2295 and PA2294) or (PA2308 and PA2307) or (PA3442 and PA3443) | -
muconate transport in via proton symport | H+ [extracellular] + cis,cis-muconate [extracellular] <=> H+ [cytosol] + cis,cis-muconate [cytosol] | several | - | mucK | -
NADH dehydrogenase (ubiquinone-8 & 2 protons) | 3 H+ [cytosol] + NADH [cytosol] + Ubiquinone-8 [cytosol] => 2 H+ [extracellular] + NAD+ [cytosol] + Ubiquinol-8 [cytosol] | several | - | nuoA and nuoB and nuoD and nuoE and nuoF and nuoG and nuoH and nuoI and nuoJ and nuoK and nuoL and nuoM and nuoN | -
sodium transport in/out via proton antiport (one H+) | H+ [extracellular] + Sodium [cytosol] <=> H+ [cytosol] + Sodium [extracellular] | several | - | nhaP or PA5021 or PA3660 | -
nitrite transport out via proton antiport | H+ [extracellular] + Nitrite [cytosol] => H+ [cytosol] + Nitrite [extracellular] | several | - | narK1 or narK2 | -
nitrate transport in via proton symport | H+ [extracellular] + Nitrate [extracellular] => H+ [cytosol] + Nitrate [cytosol] | several | - | nasA | -
2-oxohexanedioic acid transport in via proton symport | H+ [extracellular] + 2-oxohexanedioic acid [extracellular] => H+ [cytosol] + 2-oxohexanedioic acid [cytosol] | several | - | pcaT | -
orotate efflux via proton symport | H+ [cytosol] + Orotate [cytosol] => H+ [extracellular] + Orotate [extracellular] | several | - | (PA5169 and PA5167 and PA5168) or (PA0886 and PA0884 and PA0885) or dctA or PA0119 | -
A-band LPS efflux transporter via ABC system | Pseudomonas aeruginosa A-band lipopolysaccharide [cytosol] + ATP [cytosol] + H2O [cytosol] => Pseudomonas aeruginosa A-band lipopolysaccharide [extracellular] + ADP [cytosol] + H+ [cytosol] + Phosphate [cytosol] | several | - | wzm and wzt | -
peptide transport in via ABC transport | ATP [cytosol] + H2O [cytosol] + peptide [extracellular] => ADP [cytosol] + H+ [cytosol] + peptide [cytosol] + Phosphate [cytosol] | several | - | PA1807 and PA1808 and PA1809 and PA1810 | -
L-phenylalanine transport in/out via proton symport | H+ [extracellular] + L-Phenylalanine [extracellular] <=> H+ [cytosol] + L-Phenylalanine [cytosol] | several | - | - | -
L-phenylalanine transport in/out via proton symport | H+ [extracellular] + L-Phenylalanine [extracellular] => H+ [cytosol] + L-Phenylalanine [cytosol] | several | - | aroP1 or aroP2 | -
phosphate transport via ABC system | ATP [cytosol] + H2O [cytosol] + Phosphate [extracellular] => ADP [cytosol] + H+ [cytosol] + 2 Phosphate [cytosol] | several | 3.6.3.27 | pstA and pstB and pstC and pstS | -
phosphate transport in/out via proton symporter | H+ [extracellular] + Phosphate [extracellular] <=> H+ [cytosol] + Phosphate [cytosol] | several | - | PA0450 or PA5207 or PA4292 | -
phosphonate transport via ABC system | ATP [cytosol] + H2O [cytosol] + Phosphonate [extracellular] => ADP [cytosol] + H+ [cytosol] + Phosphate [cytosol] + Phosphonate [cytosol] | several | - | (PA3314 and PA3313 and PA3315 and PA3316) or (PA3376 and PA3375) or (phnC and PA3383 and phnE) | -
PQS release | 2-heptyl-3-hydroxy-4-quinolone [cytosol] <=> 2-heptyl-3-hydroxy-4-quinolone [extracellular] | several | - | - | -
proline betaine transport in via ABC system | ATP [cytosol] + H2O [cytosol] + proline betaine [extracellular] => ADP [cytosol] + H+ [cytosol] + Phosphate [cytosol] + proline betaine [cytosol] | several | 3.6.3.32 | ((PA3891 or PA5376) and (PA3890 or PA5377) and (PA5378 or PA3889)) or (PA3891 and PA3890 and PA3889 and PA3888) | -
L-proline transport via ABC system | ATP [cytosol] + H2O [cytosol] + L-Proline [extracellular] => ADP [cytosol] + H+ [cytosol] + Phosphate [cytosol] + L-Proline [cytosol] | several | - | ((PA3891 or PA5376) and (PA3890 or PA5377) and (PA5378 or PA3889)) or (PA5094 and PA5095 and PA0030) | -
putrescine transport via ABC system | ATP [cytosol] + H2O [cytosol] + Putrescine [extracellular] => ADP [cytosol] + H+ [cytosol] + Phosphate [cytosol] + Putrescine [cytosol] | several | 3.6.3.31 | (PA0326 and PA0325 and PA0324 and PA0323) or (PA3254 and PA3252 and PA3253 and PA3250) or (PA0206 and PA0205 and PA0204 and PA0203) or (potA and potB and potC and potD) or (PA0603 and PA0605 and PA0606 and (PA0604 or PA0602)) or (spuD and spuE and spuF and spuG and spuH) | -
D-ribose transport via ABC system | ATP [cytosol] + H2O [cytosol] + D-Ribose [extracellular] => ADP [cytosol] + H+ [cytosol] + Phosphate [cytosol] + D-Ribose [cytosol] | several | 3.6.3.17 | (rbsA and rbsB and rbsC) or (PA0136 and PA0137 and PA0138) | -
spermidine transport via ABC system | ATP [cytosol] + H2O [cytosol] + Spermidine [extracellular] => ADP [cytosol] + H+ [cytosol] + Phosphate [cytosol] + Spermidine [cytosol] | several | 3.6.3.31 | (PA0206 and PA0205 and PA0204 and PA0203) or (PA3254 and PA3252 and PA3253 and PA3250) or (PA0326 and PA0325 and PA0324 and PA0323) or (PA0603 and PA0605 and PA0606 and (PA0604 or PA0602)) or (potA and potB and potC and potD) | -
Succinate efflux via proton symport | H+ [cytosol] + Succinate [cytosol] => H+ [extracellular] + Succinate [extracellular] | several | - | dctA or PA0119 | -
sulfate transport via ABC system | ATP [cytosol] + H2O [cytosol] + Sulfate [extracellular] => ADP [cytosol] + H+ [cytosol] + Phosphate [cytosol] + Sulfate [cytosol] | several | 3.6.3.25 | cysA and cysP and cysT and cysW and sbp | -
taurine transport via ABC system | ATP [cytosol] + H2O [cytosol] + Taurine [extracellular] => ADP [cytosol] + H+ [cytosol] + Phosphate [cytosol] + Taurine [cytosol] | several | 3.6.3.36 | PA3938 and PA3937 and PA3936 | -
Thiamine transport in via proton symport | H+ [extracellular] + Thiamin [extracellular] => H+ [cytosol] + Thiamin [cytosol] | several | - | codB or PA0443 or PA2073 or PA0476 or PA1419 or PA5099 | -
trehalose transport via PEP:Pyr PTS | Phosphoenolpyruvate [cytosol] + Trehalose [extracellular] => Pyruvate [cytosol] + alpha,alpha'-Trehalose 6-phosphate [cytosol] | several | 2.7.1.69 | PA3760 | -
L-tryptophan transport in via proton symport | H+ [extracellular] + L-Tryptophan [extracellular] => H+ [cytosol] + L-Tryptophan [cytosol] | several | - | aroP2 or aroP1 | -
L-tyrosine transport in/out via proton symport | H+ [extracellular] + L-Tyrosine [extracellular] => H+ [cytosol] + L-Tyrosine [cytosol] | several | - | aroP2 or aroP1 | -
uracil transport in/out via proton symport | H+ [extracellular] + Uracil [extracellular] <=> H+ [cytosol] + Uracil [cytosol] | several | - | PA1507 or PA2938 or PA0443 or codB or PA0476 or PA1419 or PA2073 or PA5099 or PA1519 or uraA or PA0166 or PA0352 | -
L-valine transport via ABC system | ATP [cytosol] + H2O [cytosol] + L-Valine [extracellular] => ADP [cytosol] + H+ [cytosol] + Phosphate [cytosol] + L-Valine [cytosol] | several | - | (braC and braD and braE and braF and braG) or (PA4862 and PA4861 and PA4859 and PA4860) or (PA4909 and PA4910 and PA4912 and PA4913 and PA4911) | -
L-valine transport in via proton symport | Sodium [extracellular] + L-Valine [extracellular] => Sodium [cytosol] + L-Valine [cytosol] | several | - | braB | -
xanthine transport in via proton symport | H+ [extracellular] + Xanthine [extracellular] => H+ [cytosol] + Xanthine [cytosol] | several | - | codB or PA0476 or PA5099 or PA1519 or PA1419 or PA0166 or PA0352 or PA2938 or PA0443 or PA2073 or uraA or PA1507 | -
D-xylose transport via ABC system | ATP [cytosol] + H2O [cytosol] + D-Xylose [extracellular] => ADP [cytosol] + H+ [cytosol] + Phosphate [cytosol] + D-Xylose [cytosol] | several | - | rbsC | -
beta-Alanine transport in via proton symport | beta-Alanine [extracellular] + H+ [extracellular] => beta-Alanine [cytosol] + H+ [cytosol] | several | - | - | -
citrate transport in via Mg complex | Citrate [extracellular] + H+ [extracellular] + Mg [extracellular] => Citrate [cytosol] + H+ [cytosol] + Mg [cytosol] | several | - | PA5468 | -
magnesium transport in/out via permease (no H+) | Mg [cytosol] <=> Mg [extracellular] | several | - | corA | -
magnesium transport via ABC system irreversible | ATP [cytosol] + H2O [cytosol] + Mg [extracellular] => ADP [cytosol] + H+ [cytosol] + Mg [cytosol] + Phosphate [cytosol] | several | - | mgtA | -
magnesium transport into cell | Mg [extracellular] => Mg [cytosol] | several | - | mgtE | -
cobalt transport in/out via permease (no H+) | Co2+ [cytosol] <=> Co2+ [extracellular] | several | - | corA | -
cobalt transport in/out via permease (no H+) | Co2+ [extracellular] => Co2+ [cytosol] | several | - | mgtE | -
cytochrome-c oxidase | 2 Ferrocytochrome c [cytosol] + 4 H+ [cytosol] + 0.5 O2 [cytosol] => 2 Ferricytochrome c [cytosol] + H2O [cytosol] + 2 H+ [extracellular] | several | - | (PA4133 and coIII and ccoO1 and ccoP1) or (coIII and ccoN1 and ccoO1 and ccoP2) or (coIII and ccoN2 and ccoO2 and ccoP1) or (PA1856 and coIII and ccoO2 and ccoP2) or (coIII and ccoN2 and ccoO1 and ccoP1) or (coIII and ccoN1 and ccoO2 and ccoP2) or (PA1856 and coIII and ccoO2 and ccoP1) or (coIII and ccoN1 and ccoO2 and ccoP1) or (PA4133 and coIII and ccoO1 and ccoP2) or (coIII and ccoN2 and ccoO2 and ccoP2) or (coIII and ccoN2 and ccoO1 and ccoP2) or (coIII and ccoN1 and ccoO1 and ccoP1) or (PA1856 and coIII and ccoO1 and ccoP2) or (PA4133 and coIII and ccoO2 and ccoP1) or (PA1856 and coIII and ccoO1 and ccoP1) or (PA4133 and coIII and ccoO2 and ccoP2) | -
cytochrome-c reductase (ubiquinone) | 2 Ferricytochrome c [cytosol] + Ubiquinol-8 [cytosol] => 2 Ferrocytochrome c [cytosol] + 2 H+ [extracellular] + Ubiquinone-8 [cytosol] | several | - | PA4431 and PA4430 and PA4429 | -
nickel transport via ABC system | ATP [cytosol] + H2O [cytosol] + Ni2+ [extracellular] => ADP [cytosol] + H+ [cytosol] + Ni2+ [cytosol] + Phosphate [cytosol] | several | 3.6.3.24 | PA1807 and PA1808 and PA1809 and PA1810 | -
nickel transport in/out via permease (no H+) | Ni2+ [cytosol] <=> Ni2+ [extracellular] | several | - | corA | -
zinc transport out via ABC system | ATP [cytosol] + H2O [cytosol] + Zinc [cytosol] => ADP [cytosol] + H+ [cytosol] + Phosphate [cytosol] + Zinc [extracellular] | several | - | PA5498 and znuB and znuC | -
zinc transport in via ABC system | ATP [cytosol] + H2O [cytosol] + Zinc [extracellular] => ADP [cytosol] + H+ [cytosol] + Phosphate [cytosol] + Zinc [cytosol] | several | - | PA5498 and znuB and znuC | -
zinc transport out via antiport | H+ [extracellular] + Zinc [cytosol] => H+ [cytosol] + Zinc [extracellular] | several | - | czcA and czcB and czcC | -

Genes: PA2264, PA2265, PA2262, braC, braD, braE, braF, braG, pcaK, PA2912, pcaT, PA5530, PA0789, PA3461, PA2252, PA2533, algE, PA0443, PA1419, PA2073, codB, PA0476, PA5099, PA1819, arcD, PA0166, PA2938, PA0352, uraA, PA1507, PA1256, PA1257, PA1258, PA1260, PA4192, PA4194, PA4195, PA1339, PA1340, PA1341, PA1342, PA2295, PA2294, PA2308, PA2307, PA3442, PA3443, czcA, czcB, czcC, PA3891, PA5376, PA3890, PA5377, PA5378, PA3889, PA3888, PA5468, citA, corA, mgtE, PA4133, coIII, ccoO1, ccoP1, ccoN1, ccoP2, ccoN2, ccoO2, PA1856, PA4431, PA4430, PA4429, PA0314, PA0313, PA3920, fadD1, PA1288, PA4589, fadD2, PA5217, PA3538, PA5216, hitA, hitB, fecA, fepB, fepC, fepD, fepG, PA4156, PA5504, fruA, fruI, PA0886, PA0884, PA0885, PA5169, PA5167, PA5168, dctA, PA0119, gcd, PA1740, PA1293, PA2322, PA3190, PA3189, PA3188, PA3187, PA5076, PA5075, PA5074, gltS, PA5094, PA5095, PA0030, glpT, hisJ, hisM, PA2026, hisQ, kdpB, kdpC, kdpA, PA4862, PA4861, PA4859, PA4860, PA4909, PA4910, PA4912, PA4913, PA4911, braB, trkH, lldP, braZ, PA0215, PA0216, PA2338, PA2339, PA2340, PA2341, PA2351, PA5503, PA5505, mgtA, PA2407, PA2409, PA2408, modA, modB, modC, mucK, nuoA, nuoB, nuoD, nuoE, nuoF, nuoG, nuoH, nuoI, nuoJ, nuoK, nuoL, nuoM, nuoN, nhaP, PA5021, PA3660, PA1807, PA1808, PA1809, PA1810, narK1, narK2, nasA, wzm, wzt, aroP1, aroP2, pstA, pstB, pstC, pstS, PA0450, PA5207, PA4292, PA3314, PA3313, PA3315, PA3316, PA3376, PA3375, phnC, PA3383, phnE, PA0326, PA0325, PA0324, PA0323, PA3254, PA3252, PA3253, PA3250, PA0206, PA0205, PA0204, PA0203, potA, potB, potC, potD, PA0603, PA0605, PA0606, PA0604, PA0602, spuD, spuE, spuF, spuG, spuH, rbsA, rbsB, rbsC, PA0136, PA0137, PA0138, cysA, cysP, cysT, cysW, sbp, PA3938, PA3937, PA3936, PA3760, PA1519, PA5498, znuB, znuC